# Cardiolipin Biosynthesis CL(18:1(9Z)/20:5(5Z,8Z,11Z,14Z,17Z)/18:1(9Z)/20:5(5Z,8Z,11Z,14Z,17Z)) (SMP0293220)

Organism: Mus musculus
Category: Metabolite Pathway / Metabolic

## Description
Cardiolipin (CL) is an important component of the inner mitochondrial membrane where it constitutes about 20% of the total lipid composition. It is essential for the optimal function of numerous enzymes that are involved in mitochondrial energy metabolism (Wikipedia). Cardiolipin biosynthesis occurs mainly in the mitochondria, but there also exists an alternative synthesis route for CDP-diacylglycerol that takes place in the endoplasmic reticulum. This second route may supplement this pathway. All membrane-localized enzymes are coloured dark green in the image. First, dihydroxyacetone phosphate (or glycerone phosphate) from glycolysis is used by the cytosolic enzyme glycerol-3-phosphate dehydrogenase [NAD(+)] to synthesize sn-glycerol 3-phosphate. Second, the mitochondrial outer membrane enzyme glycerol-3-phosphate acyltransferase esterifies an acyl-group to the sn-1 position of sn-glycerol 3-phosphate to form 1-acyl-sn-glycerol 3-phosphate (lysophosphatidic acid or LPA). Third, the enzyme 1-acyl-sn-glycerol-3-phosphate acyltransferase converts LPA into phosphatidic acid (PA or 1,2-diacyl-sn-glycerol 3-phosphate) by esterifying an acyl-group to the sn-2 position of the glycerol backbone. PA is then transferred to the inner mitochondrial membrane to continue cardiolipin synthesis. Fourth, magnesium-dependent phosphatidate cytidylyltransferase catalyzes the conversion of PA into CDP-diacylglycerol. Fifth, CDP-diacylglycerol--glycerol-3-phosphate 3-phosphatidyltransferase synthesizes phosphatidylglycerophosphate (PGP). Sixth, phosphatidylglycerophosphatase and protein-tyrosine phosphatase dephosphorylates PGP to form phosphatidylglycerol (PG). Last, cardiolipin synthase catalyzes the synthesis of cardiolipin by transferring a phosphatidyl group from a second CDP-diacylglycerol to PG. It requires a divalent metal cation cofactor.

## Proteins
Glycerol-3-phosphate dehydrogenase [NAD(+)], cytoplasmic (Gpd1, P13707); Glycerol-3-phosphate dehydrogenase [NAD(+)], cytoplasmic (Gpd1, Q5DTS5); 1-Acyl-sn-glycerol-3-phosphate acyltransferase epsilon (Agpat5, Q9D1E8); 1-acyl-sn-glycerol-3-phosphate acyltransferase epsilon (Agpat5, Q8CGN6); Phosphatidate cytidylyltransferase 2 (Cds2, Q99L43); Phosphatidate cytidylyltransferase 2 (Cds2, Q6NSU1); CDP-diacylglycerol--glycerol-3-phosphate 3-phosphatidyltransferase, mitochondrial (Pgs1, Q8BHF7); CDP-diacylglycerol--glycerol-3-phosphate 3-phosphatidyltransferase, mitochondrial (Pgs1, Q8R4R7); Phosphatidylglycerophosphatase and protein-tyrosine phosphatase 1 (Ptpmt1, Q66GT5); Phosphatidylglycerophosphatase and protein-tyrosine phosphatase 1 (Ptpmt1, Q9D622); Glycerol-3-phosphate acyltransferase; Cardiolipin synthase

## Genes in the diagram
Gpam, Crls1

## Metabolites
CDP-DG(18:1(9Z)/20:5(5Z,8Z,11Z,14Z,17Z)); Coenzyme A; Cytidine monophosphate; Cytidine triphosphate; Dihydroxyacetone phosphate; Eicosapentaenoyl-CoA; Glycerol 3-phosphate; Hydrogen Ion; LysoPA(18:1(9Z)/0:0); NAD; NADH; Oleoyl-CoA; PA(18:1(9Z)/20:5(5Z,8Z,11Z,14Z,17Z)); PG(16:0/16:0); PGP(18:1(9Z)/20:5(5Z,8Z,11Z,14Z,17Z)); Phosphate; Pyrophosphate; Water

## Reactions among these elements
1. Dihydroxyacetone phosphate + NADH => Glycerol 3-phosphate + NAD; enzyme: Glycerol-3-phosphate dehydrogenase [NAD(+)], cytoplasmic (Gpd1)
2. CDP-DG(18:1(9Z)/20:5(5Z,8Z,11Z,14Z,17Z)) + Glycerol 3-phosphate => PGP(18:1(9Z)/20:5(5Z,8Z,11Z,14Z,17Z)) + Cytidine monophosphate; enzyme: CDP-diacylglycerol--glycerol-3-phosphate 3-phosphatidyltransferase, mitochondrial
3. Oleoyl-CoA + Glycerol 3-phosphate => Coenzyme A + LysoPA(18:1(9Z)/0:0); enzyme: Glycerol-3-phosphate acyltransferase (Gpam), glycerol-3-phosphate acyltransferase
4. LysoPA(18:1(9Z)/0:0) + Eicosapentaenoyl-CoA => Coenzyme A + PA(18:1(9Z)/20:5(5Z,8Z,11Z,14Z,17Z)); enzyme: 1-Acyl-sn-glycerol-3-phosphate acyltransferase epsilon

## References
PMID 3027100, PMID 3755721, PMID 3015943, PMID 1721057, PMID 16682971, PMID 16141072